unknown_taxon_SEED_model (freiburgermsu/CommScores): Pyrimidine metabolism
Organism: an organism or community that the file does not name
71 reactions and 74 genes.
The model file names no subsystems; reactions are grouped by the subsystem or pathway that their identifiers have in BiGG, VMH, KEGG or MetaCyc, so a group may be only a fragment of its pathway.

reaction | equation | compartment | EC | gene rule | PMID
ATP:CMP phosphotransferase | ATP + CMP + H+ <=> ADP + CDP | cytosol | 2.7.4.14, 2.7.4.25 | CF_S4_assembly.RAST.CDS.1692 or CF_S4_assembly.RAST.CDS.1692_mRNA | -
CDP phosphohydrolase | H2O + CDP => Phosphate + CMP + 2 H+ | cytosol | 3.6.1.5, 3.6.1.6 | CF_S4_assembly.RAST.CDS.1976 or CF_S4_assembly.RAST.CDS.1976_mRNA | -
2'-Deoxycytidine diphosphate:oxidized-thioredoxin 2'-oxidoreductase | CDP + trdrd => H2O + dCDP + trdox | cytosol | 1.17.4.1 | ((CF_S4_assembly.RAST.CDS.142 or CF_S4_assembly.RAST.CDS.142_mRNA) and (CF_S4_assembly.RAST.CDS.141 or CF_S4_assembly.RAST.CDS.141_mRNA)) or ((CF_S4_assembly.RAST.CDS.3832 or CF_S4_assembly.RAST.CDS.3832_mRNA) and (CF_S4_assembly.RAST.CDS.3833 or CF_S4_assembly.RAST.CDS.3833_mRNA)) or (CF_S4_assembly.RAST.CDS.3834 or CF_S4_assembly.RAST.CDS.3834_mRNA) | -
ATP dCDP phosphotransferase | ATP + dCDP <=> ADP + dCTP | cytosol | 2.7.4.6 | CF_S4_assembly.RAST.CDS.4060 or CF_S4_assembly.RAST.CDS.4060_mRNA | -
dCTP:cytidine 5'-phosphotransferase | dCTP + Cytidine <=> CMP + H+ + dCDP | cytosol | 2.7.1.48 | CF_S4_assembly.RAST.CDS.337 or CF_S4_assembly.RAST.CDS.337_mRNA | -
ATP dCMP phosphotransferase | ATP + H+ + dCMP <=> ADP + dCDP | cytosol | 2.7.4.14, 2.7.4.25 | CF_S4_assembly.RAST.CDS.1692 or CF_S4_assembly.RAST.CDS.1692_mRNA | -
dCTP:uridine 5'-phosphotransferase | Uridine + dCTP <=> H+ + UMP + dCDP | cytosol | 2.7.1.48 | CF_S4_assembly.RAST.CDS.337 or CF_S4_assembly.RAST.CDS.337_mRNA | -
dATP:uridine 5'-phosphotransferase | dATP + Uridine <=> H+ + UMP + dADP | cytosol | 2.7.1.48 | CF_S4_assembly.RAST.CDS.337 or CF_S4_assembly.RAST.CDS.337_mRNA | -
Uridine 5'-monophosphate phosphohydrolase | H2O + UMP => Phosphate + Uridine | cytosol | 3.1.3.5 | CF_S4_assembly.RAST.CDS.1202 or CF_S4_assembly.RAST.CDS.3321 or (CF_S4_assembly.RAST.CDS.3321 or CF_S4_assembly.RAST.CDS.3932 or CF_S4_assembly.RAST.CDS.3932_mRNA or CF_S4_assembly.RAST.CDS.3961) | -
dTTP:uridine 5'-phosphotransferase | Uridine + TTP => H+ + UMP + dTDP | cytosol | 2.7.1.48 | CF_S4_assembly.RAST.CDS.337 or CF_S4_assembly.RAST.CDS.337_mRNA | -
dGTP:uridine 5'-phosphotransferase | dGTP + Uridine <=> H+ + UMP + dGDP | cytosol | 2.7.1.48 | CF_S4_assembly.RAST.CDS.337 or CF_S4_assembly.RAST.CDS.337_mRNA | -
ATP UMP phosphotransferase | ATP + H+ + UMP <=> ADP + UDP | cytosol | 2.7.4.14, 2.7.4.22, 2.7.4.4 | CF_S4_assembly.RAST.CDS.2261 | -
dUTP:uridine 5'-phosphotransferase | Uridine + dUTP <=> H+ + UMP + dUDP | cytosol | 2.7.1.48 | CF_S4_assembly.RAST.CDS.337 or CF_S4_assembly.RAST.CDS.337_mRNA | -
ITP:uridine 5'-phosphotransferase | ITP + Uridine <=> H+ + IDP + UMP | cytosol | 2.7.1.48 | CF_S4_assembly.RAST.CDS.337 or CF_S4_assembly.RAST.CDS.337_mRNA | -
ITP:cytidine 5'-phosphotransferase | ITP + Cytidine <=> CMP + H+ + IDP | cytosol | 2.7.1.48 | CF_S4_assembly.RAST.CDS.337 or CF_S4_assembly.RAST.CDS.337_mRNA | -
dUTP:cytidine 5'-phosphotransferase | dUTP + Cytidine <=> CMP + H+ + dUDP | cytosol | 2.7.1.48 | CF_S4_assembly.RAST.CDS.337 or CF_S4_assembly.RAST.CDS.337_mRNA | -
ATP dUDP phosphotransferase | ATP + dUDP <=> ADP + dUTP | cytosol | 2.7.4.6 | CF_S4_assembly.RAST.CDS.4060 or CF_S4_assembly.RAST.CDS.4060_mRNA | -
dUTP nucleotidohydrolase | H2O + dUTP => PPi + 2 H+ + dUMP | cytosol | 3.6.1.19, 3.6.1.23 | CF_S4_assembly.RAST.CDS.1954 or CF_S4_assembly.RAST.CDS.1954_mRNA | -
ATP dUMP phosphotransferase | ATP + H+ + dUMP <=> ADP + dUDP | cytosol | 2.7.4.4, 2.7.4.9 | CF_S4_assembly.RAST.CDS.1469 or CF_S4_assembly.RAST.CDS.1469_mRNA | -
2 Deoxyuridine 5 monophosphate phosphohydrolase | H2O + dUMP => Phosphate + Deoxyuridine | cytosol | 3.1.3.5 | CF_S4_assembly.RAST.CDS.1202 or CF_S4_assembly.RAST.CDS.3321 or (CF_S4_assembly.RAST.CDS.3321 or CF_S4_assembly.RAST.CDS.3932 or CF_S4_assembly.RAST.CDS.3932_mRNA or CF_S4_assembly.RAST.CDS.3961) | -
ATP:deoxyuridine 5'-phosphotransferase | ATP + Deoxyuridine => ADP + H+ + dUMP | cytosol | 2.7.1.21 | CF_S4_assembly.RAST.CDS.652 or CF_S4_assembly.RAST.CDS.652_mRNA | -
5,10-Methylenetetrahydrofolate:dUMP C-methyltransferase | 5-10-Methylenetetrahydrofolate + dUMP => dTMP + Dihydrofolate | cytosol | 2.1.1.45 | CF_S4_assembly.RAST.CDS.3257 or CF_S4_assembly.RAST.CDS.3257_mRNA | -
Thymidylate 5'-phosphohydrolase | H2O + dTMP => Phosphate + Thymidine | cytosol | 3.1.3.35, 3.1.3.5 | CF_S4_assembly.RAST.CDS.1202 or CF_S4_assembly.RAST.CDS.3321 or (CF_S4_assembly.RAST.CDS.3321 or CF_S4_assembly.RAST.CDS.3932 or CF_S4_assembly.RAST.CDS.3932_mRNA or CF_S4_assembly.RAST.CDS.3961) | -
thymidine phosphate deoxy alpha D ribosyltransferase | Phosphate + Thymidine <=> Thymine + deoxyribose-1-phosphate | cytosol | 2.4.2.2, 2.4.2.4 | CF_S4_assembly.RAST.CDS.2439 or CF_S4_assembly.RAST.CDS.2439_mRNA | -
deoxyuridine:orthophosphate 2-deoxy-D-ribosyltransferase | Phosphate + Deoxyuridine <=> Uracil + deoxyribose-1-phosphate | cytosol | 2.4.2.1, 2.4.2.23, 2.4.2.3 | CF_S4_assembly.RAST.CDS.2437 or CF_S4_assembly.RAST.CDS.2437_mRNA | -
UMP diphosphate phospho alpha D ribosyltransferase | Uracil + PRPP => PPi + H+ + UMP | cytosol | 2.4.2.9 | CF_S4_assembly.RAST.CDS.3926 or CF_S4_assembly.RAST.CDS.3926_mRNA | -
Uridine ribohydrolase | H2O + Uridine <=> Uracil + D-Ribose | cytosol | 3.2.2.3, 3.2.2.8 | CF_S4_assembly.RAST.CDS.2401 or CF_S4_assembly.RAST.CDS.2401_mRNA | -
Uridine phosphate alpha D ribosyltransferase | Phosphate + Uridine <=> Uracil + Ribose 1-phosphate | cytosol | 2.4.2.2, 2.4.2.3 | CF_S4_assembly.RAST.CDS.4007 or CF_S4_assembly.RAST.CDS.4007_mRNA | -
Cytidine ribohydrolase | H2O + Cytidine <=> D-Ribose + Cytosine | cytosol | 3.2.2.3, 3.2.2.8 | CF_S4_assembly.RAST.CDS.2401 or CF_S4_assembly.RAST.CDS.2401_mRNA | -
Cytosine aminohydrolase | H2O + H+ + Cytosine => NH3 + Uracil | cytosol | 3.5.4.1 | CF_S4_assembly.RAST.CDS.2203 or CF_S4_assembly.RAST.CDS.2203_mRNA | -
Cytidine 5 monophosphate phosphoribohydrolase | H2O + CMP <=> ribose-5-phosphate + Cytosine | cytosol | 3.2.2.10 | CF_S4_assembly.RAST.CDS.3279 or CF_S4_assembly.RAST.CDS.3279_mRNA | -
ATP:thymidine 5'-phosphotransferase | ATP + Thymidine => ADP + H+ + dTMP | cytosol | 2.7.1.21 | CF_S4_assembly.RAST.CDS.652 or CF_S4_assembly.RAST.CDS.652_mRNA | -
ATP:dTMP phosphotransferase | ATP + H+ + dTMP <=> ADP + dTDP | cytosol | 2.7.4.12, 2.7.4.13, 2.7.4.9 | CF_S4_assembly.RAST.CDS.1469 or CF_S4_assembly.RAST.CDS.1469_mRNA | -
ATP dTDP phosphotransferase | ATP + dTDP <=> ADP + TTP | cytosol | 2.7.4.6 | CF_S4_assembly.RAST.CDS.4060 or CF_S4_assembly.RAST.CDS.4060_mRNA | -
dTTP:cytidine 5'-phosphotransferase | TTP + Cytidine => CMP + H+ + dTDP | cytosol | 2.7.1.48 | CF_S4_assembly.RAST.CDS.337 or CF_S4_assembly.RAST.CDS.337_mRNA | -
dGTP:cytidine 5'-phosphotransferase | dGTP + Cytidine <=> CMP + H+ + dGDP | cytosol | 2.7.1.48 | CF_S4_assembly.RAST.CDS.337 or CF_S4_assembly.RAST.CDS.337_mRNA | -
UTP:uridine 5'-phosphotransferase | UTP + Uridine => UDP + H+ + UMP | cytosol | 2.7.1.48 | CF_S4_assembly.RAST.CDS.337 or CF_S4_assembly.RAST.CDS.337_mRNA | -
GTP:uridine 5'-phosphotransferase | GTP + Uridine => GDP + H+ + UMP | cytosol | 2.7.1.48 | CF_S4_assembly.RAST.CDS.337 or CF_S4_assembly.RAST.CDS.337_mRNA | -
ATP:uridine 5'-phosphotransferase | ATP + Uridine => ADP + H+ + UMP | cytosol | 2.7.1.48 | CF_S4_assembly.RAST.CDS.337 or CF_S4_assembly.RAST.CDS.337_mRNA | -
dATP:cytidine 5'-phosphotransferase | dATP + Cytidine <=> CMP + H+ + dADP | cytosol | 2.7.1.48 | CF_S4_assembly.RAST.CDS.337 or CF_S4_assembly.RAST.CDS.337_mRNA | -
dCTP aminohydrolase | H2O + H+ + dCTP => NH3 + dUTP | cytosol | 3.5.4.13 | CF_S4_assembly.RAST.CDS.338 or CF_S4_assembly.RAST.CDS.338_mRNA | -
NADPH oxidized thioredoxin oxidoreductase | NADPH + H+ + trdox <=> NADP + trdrd | cytosol | 1.6.4.5, 1.8.1.9 | CF_S4_assembly.RAST.CDS.1711 or CF_S4_assembly.RAST.CDS.1711_mRNA | -
2 Deoxyuridine 5 triphosphate oxydized thioredoxin 2 oxidoreductase | CTP + trdrd => H2O + dCTP + trdox | cytosol | 1.17.4.2 | CF_S4_assembly.RAST.CDS.3534 or CF_S4_assembly.RAST.CDS.3534_mRNA | -
2 Deoxyuridine 5 triphosphate oxydized thioredoxin 2 oxidoreductase | UTP + trdrd => H2O + dUTP + trdox | cytosol | 1.17.4.2 | CF_S4_assembly.RAST.CDS.3534 or CF_S4_assembly.RAST.CDS.3534_mRNA | -
2 Deoxyuridine 5 diphosphate oxidized thioredoxin 2 oxidoreductase | UDP + trdrd => H2O + dUDP + trdox | cytosol | 1.17.4.1 | ((CF_S4_assembly.RAST.CDS.142 or CF_S4_assembly.RAST.CDS.142_mRNA) and (CF_S4_assembly.RAST.CDS.141 or CF_S4_assembly.RAST.CDS.141_mRNA)) or ((CF_S4_assembly.RAST.CDS.3832 or CF_S4_assembly.RAST.CDS.3832_mRNA) and (CF_S4_assembly.RAST.CDS.3833 or CF_S4_assembly.RAST.CDS.3833_mRNA)) or (CF_S4_assembly.RAST.CDS.3834 or CF_S4_assembly.RAST.CDS.3834_mRNA) | -
ATP CDP phosphotransferase | ATP + CDP <=> ADP + CTP | cytosol | 2.7.4.6 | CF_S4_assembly.RAST.CDS.4060 or CF_S4_assembly.RAST.CDS.4060_mRNA | -
CTP aminohydrolase | H2O + CTP + H+ => NH3 + UTP | cytosol | 3.5.4.13 | CF_S4_assembly.RAST.CDS.338 or CF_S4_assembly.RAST.CDS.338_mRNA | -
Uridine triphosphate pyrophosphohydrolase | H2O + UTP => PPi + 2 H+ + UMP | cytosol | 3.6.1.19, 3.6.1.8 | CF_S4_assembly.RAST.CDS.3288 or CF_S4_assembly.RAST.CDS.3288_mRNA | -
UTP L glutamine amido ligase ADP forming | H2O + ATP + L-Glutamine + UTP => ADP + Phosphate + L-Glutamate + CTP + 2 H+ | cytosol | 6.3.4.2 | CF_S4_assembly.RAST.CDS.3289 or CF_S4_assembly.RAST.CDS.3289_mRNA | -
CTP diphosphohydrolase diphosphate forming | H2O + CTP => PPi + CMP + 2 H+ | cytosol | 3.6.1.-, 3.6.1.65, 3.6.1.8 | CF_S4_assembly.RAST.CDS.3288 or CF_S4_assembly.RAST.CDS.3288_mRNA | -
UTP:ammonia ligase(ADP-forming) | ATP + NH3 + UTP => ADP + Phosphate + CTP + 2 H+ | cytosol | 6.3.4.2 | CF_S4_assembly.RAST.CDS.3289 or CF_S4_assembly.RAST.CDS.3289_mRNA | -
UTP:cytidine 5'-phosphotransferase | UTP + Cytidine => UDP + CMP + H+ | cytosol | 2.7.1.48 | CF_S4_assembly.RAST.CDS.337 or CF_S4_assembly.RAST.CDS.337_mRNA | -
ATP UDP phosphotransferase | ATP + UDP <=> ADP + UTP | cytosol | 2.7.4.6 | CF_S4_assembly.RAST.CDS.4060 or CF_S4_assembly.RAST.CDS.4060_mRNA | -
ATP 2 deoxy 5 hydroxymethylcytidine 5 diphosphate phosphotransferase | ATP + 2'-Deoxy-5-hydroxymethylcytidine-5'-diphosphate => ADP + 2'-Deoxy-5-hydroxymethylcytidine-5'-triphosphate | cytosol | 2.7.4.6 | CF_S4_assembly.RAST.CDS.4060 or CF_S4_assembly.RAST.CDS.4060_mRNA | -
2'-Deoxycytidine 5'-monophosphate phosphohydrolase | H2O + dCMP => Phosphate + Deoxycytidine | cytosol | 3.1.3.-, 3.1.3.5 | CF_S4_assembly.RAST.CDS.1202 or CF_S4_assembly.RAST.CDS.3321 or (CF_S4_assembly.RAST.CDS.3321 or CF_S4_assembly.RAST.CDS.3932 or CF_S4_assembly.RAST.CDS.3932_mRNA or CF_S4_assembly.RAST.CDS.3961) | -
Deoxycytidine aminohydrolase | H2O + H+ + Deoxycytidine => NH3 + Deoxyuridine | cytosol | 3.5.4.14, 3.5.4.5 | CF_S4_assembly.RAST.CDS.204 or CF_S4_assembly.RAST.CDS.204_mRNA | -
UDP glucose glucophosphohydrolase | H2O + UDP-glucose => 2 H+ + Glucose-1-phosphate + UMP | cytosol | 3.6.1.45, 3.6.1.8, 3.6.1.9 | CF_S4_assembly.RAST.CDS.1202 | -
Orotidine 5 phosphate diphosphate phospho alpha D ribosyl transferase | PRPP + Orotate => PPi + H+ + Orotidylic acid | cytosol | 2.4.2.10 | CF_S4_assembly.RAST.CDS.1952 or CF_S4_assembly.RAST.CDS.1952_mRNA | -
orotidine 5 phosphate carboxy lyase UMP forming | H+ + Orotidylic acid => CO2 + UMP | cytosol | 4.1.1.23 | CF_S4_assembly.RAST.CDS.4223 or CF_S4_assembly.RAST.CDS.4223_mRNA | -
(S)-Dihydroorotate amidohydrolase | H2O + S-Dihydroorotate <=> H+ + N-Carbamoyl-L-aspartate | cytosol | 3.5.2.3 | CF_S4_assembly.RAST.CDS.1506 or CF_S4_assembly.RAST.CDS.1506_mRNA | -
2',3'-Cyclic CMP 3'-nucleotidohydrolase | H2O + 2',3'-Cyclic CMP => H+ + 3'-CMP | cytosol | 3.1.4.16 | CF_S4_assembly.RAST.CDS.3495 | -
Cytidine-5'-monophosphate phosphohydrolase | H2O + CMP => Phosphate + Cytidine | cytosol | 3.1.3.5, 3.1.3.91 | CF_S4_assembly.RAST.CDS.1202 or CF_S4_assembly.RAST.CDS.3321 or (CF_S4_assembly.RAST.CDS.3321 or CF_S4_assembly.RAST.CDS.3932 or CF_S4_assembly.RAST.CDS.3932_mRNA or CF_S4_assembly.RAST.CDS.3961) | -
GTP:cytidine 5'-phosphotransferase | GTP + Cytidine => GDP + CMP + H+ | cytosol | 2.7.1.-, 2.7.1.48 | CF_S4_assembly.RAST.CDS.337 or CF_S4_assembly.RAST.CDS.337_mRNA | -
ATP:cytidine 5'-phosphotransferase | ATP + Cytidine => ADP + CMP + H+ | cytosol | 2.7.1.-, 2.7.1.213, 2.7.1.48 | CF_S4_assembly.RAST.CDS.337 or CF_S4_assembly.RAST.CDS.337_mRNA | -
Cytidine aminohydrolase | H2O + H+ + Cytidine => NH3 + Uridine | cytosol | 3.5.4.5 | CF_S4_assembly.RAST.CDS.204 or CF_S4_assembly.RAST.CDS.204_mRNA | -
2',3'-Cyclic UMP 3'-nucleotidohydrolase | H2O + 2',3'-Cyclic UMP => H+ + 3'-UMP | cytosol | 3.1.4.16 | CF_S4_assembly.RAST.CDS.3495 | -
5-Methylcytosine aminohydrolase | H2O + H+ + 5-Methylcytosine => NH3 + Thymine | cytosol | 3.5.4.1 | CF_S4_assembly.RAST.CDS.2203 or CF_S4_assembly.RAST.CDS.2203_mRNA | -
UDP phosphohydrolase | H2O + UDP => Phosphate + 2 H+ + UMP | cytosol | 3.6.1.5, 3.6.1.6 | CF_S4_assembly.RAST.CDS.1976 or CF_S4_assembly.RAST.CDS.1976_mRNA | -
hydrogen carbonate L glutamine amido ligase ADP forming carbamate phosphorylating | H2O + 2 ATP + L-Glutamine + H2CO3 => 2 ADP + Phosphate + L-Glutamate + 2 H+ + Carbamoylphosphate | cytosol | 6.3.5.5 | (CF_S4_assembly.RAST.CDS.2387 or CF_S4_assembly.RAST.CDS.2387_mRNA) and (CF_S4_assembly.RAST.CDS.2386 or CF_S4_assembly.RAST.CDS.2386_mRNA) | -
Carbamoyl-phosphate:L-aspartate carbamoyltransferase | L-Aspartate + Carbamoylphosphate => Phosphate + H+ + N-Carbamoyl-L-aspartate | cytosol | 2.1.3.2 | (CF_S4_assembly.RAST.CDS.3547 or CF_S4_assembly.RAST.CDS.3547_mRNA) or (CF_S4_assembly.RAST.CDS.3546 or CF_S4_assembly.RAST.CDS.3546_mRNA) | -
3 hydroxypropionate NADP plus oxidoreductase | NADP + Hydracrylic acid <=> NADPH + H+ + 3-Oxopropanoate | cytosol | 1.1.1.-, 1.1.1.298 | CF_S4_assembly.RAST.CDS.888 | -